Pathway: DNA replication - Caulobacter sp. NIBR1757
KEGG pathway caub03030
Organism: Caulobacter sp. NIBR1757 (Prokaryotes > Bacteria > Alphaproteobacteria > Caulobacter)
Derived from the reference map by orthology, which does not show that the pathway is active here.
Only part of this genome's gene assignments is listed here.
Class: Genetic Information Processing > Replication and repair

A complex network of interacting proteins and enzymes is required for DNA replication. Generally, DNA replication follows a multistep enzymatic pathway. At the DNA replication fork, a DNA helicase (DnaB or MCM complex) precedes the DNA synthetic machinery and unwinds the duplex parental DNA in cooperation with the SSB or RPA. On the leading strand, replication occurs continuously in a 5 to 3 direction, whereas on the lagging strand, DNA replication occurs discontinuously by synthesis and joining of short Okazaki fragments. In prokaryotes, the leading strand replication apparatus consists of a DNA polymerase (pol III core), a sliding clamp (beta), and a clamp loader (gamma delta complex). The DNA primase (DnaG) is needed to form RNA primers. Normally, during replication of the lagging-strand DNA template, an RNA primer is removed either by an RNase H or by the 5 to 3 exonuclease activity of DNA pol I, and the DNA ligase joins the Okazaki fragments. In eukaryotes, three DNA polymerases (alpha, delta, and epsilon) have been identified. DNA primase forms a permanent complex with DNA polymerase alpha. PCNA and RFC function as a clamp and a clamp loader. FEN 1 and RNase H1 remove the RNA from the Okazaki fragments and DNA ligase I joins the DNA.

Genes
- ligA (AMEJIAPC_02899): DNA ligase (NAD+) [K01972; EC 6.5.1.2]
- dnaC (AMEJIAPC_02082): replicative DNA helicase [K02314; EC 5.6.2.3]
- dnaG (AMEJIAPC_01138): DNA primase [K02316; EC 2.7.7.101]
- polA (AMEJIAPC_00090): DNA polymerase I [K02335; EC 2.7.7.7]
- dnaE1 (AMEJIAPC_01672): DNA polymerase III subunit alpha [K02337; EC 2.7.7.7]
- dnaN (AMEJIAPC_04197): DNA polymerase III subunit beta [K02338; EC 2.7.7.7]
- dnaQ (AMEJIAPC_00072): DNA polymerase III subunit epsilon [K02342; EC 2.7.7.7]
- ssb (AMEJIAPC_01500): single-strand DNA-binding protein [K03111]
- rnhA (AMEJIAPC_03919): ribonuclease HI [K03469; EC 3.1.26.4]
- rnhB (AMEJIAPC_03263): ribonuclease HII [K03470; EC 3.1.26.4]
